SRR9222438.asm1 (Gibbons-Lab/2021_microbiome_course_data): Reactions with no subsystem
Organism: an organism or community that the file does not name
38 reactions and 28 genes.

1. Phosphomethylpyrimidine synthase (AHMMPS2)
   5-amino-1-(5-phospho-D-ribosyl)imidazole + S-Adenosyl-L-methionine → 4-Amino-2-methyl-5-phosphomethylpyrimidine + Carbon monoxide + 5'-Deoxyadenosine + Formate + H+ + L-Methionine  (cytosol)
   Genes: k141_37_250

2. 4-amino-5-hydroxymethyl-2-methylpyrimidine 5-phosphotransferase (ATP) (AHMMPDPT)
   4-Amino-2-methyl-5-phosphomethylpyrimidine + ATP → 2-Methyl-4-amino-5-hydroxymethylpyrimidine diphosphate + ADP + H+  (cytosol)

3. Biomass reaction (Growth)
   0.000223 10-Formyltetrahydrofolate + 0.513689 L-Alanine + 0.000223 S-Adenosyl-L-methionine + 0.295792 L-Arginine + 0.241055 L-Asparagine + 0.241055 L-Aspartate + 54.1248 ATP + 0.005205 Calcium + 0.005205 Chloride + 0.000576 CoA + 0.0001 Co2+ + 0.133508 CTP + 0.000709 Copper + 0.09158 L-Cysteine + 0.026166 DATP + 0.027017 DCTP + 0.027017 DGTP + 0.026166 DTTP + 0.000223 FAD + 0.006715 Fe2+ + 0.007808 Iron (Fe3+) + 0.26316 L-Glutamine + 0.26316 L-Glutamate + 0.612638 Glycine + 0.215096 GTP + 48.6015 H2O + 0.094738 L-Histidine + 0.290529 L-Isoleucine + 0.195193 Potassium + 0.450531 L-Leucine + 0.343161 L-Lysine + 0.153686 L-Methionine + 0.008675 Magnesium + 0.000223 5,10-Methylenetetrahydrofolate + 0.000691 Manganese + 0.0001 Menaquinol 8 + 0.001831 NAD+ + 0.000447 NADP+ + 0.185265 L-Phenylalanine + 0.221055 L-Proline + 0.000223 Pyridoxal 5'-phosphate + 0.000223 Riboflavin C17H20N4O6 + 0.215792 L-Serine + 0.004338 Sulfate + 0.000223 5,6,7,8-Tetrahydrofolate + 0.000223 Thiamine diphosphate + 0.253687 L-Threonine + 0.056843 L-Tryptophan + 0.137896 L-Tyrosine + 0.1 Undecaprenyl-diphospho-N-acetylmuramoyl-(N-acetylglucosamine)-L-ala-D-glu-meso-2,6-diaminopimeloyl-D-ala-D-ala + 0.144104 UTP + 0.423162 L-Valine + 0.000341 Zinc → 53.95 ADP + 53.95 H+ + 53.9457 Phosphate + 0.773903 Diphosphate  (cytosol)

4. AMP deaminase (AMPD2)
   AMP + H2O → IMP + Ammonia  (cytosol)
   Genes: k141_11_32

5. Anthranilate synthase (NH3) (ANSN)
   Chorismate + Ammonia → Anthranilate + H2O + Pyruvate  (cytosol)
   Genes: k141_18_24 and k141_18_25

6. Pyruvate acetaldehydetransferase (decarboxylating) (ACLSa_1)
   2 H+ + Pyruvate + Thiamine diphosphate → 2-(alpha-Hydroxyethyl)thiamine diphosphate + CO2  (cytosol)
   Genes: k141_27_86 and k141_27_91

7. 2-aceto-2-hydroxybutanoate synthase (ACHBS2)
   2-(alpha-Hydroxyethyl)thiamine diphosphate + 2-Oxobutanoate → (S)-2-Aceto-2-hydroxybutanoate + H+ + Thiamine diphosphate  (cytosol)
   Genes: k141_27_86 and k141_27_91

8. PDC
   2-(alpha-Hydroxyethyl)thiamine diphosphate ⇌ Acetaldehyde + Thiamine diphosphate  (cytosol)

9. Acetolactate synthase (ACLSb_1)
   2-(alpha-Hydroxyethyl)thiamine diphosphate + Pyruvate → (S)-2-Acetolactate + H+ + Thiamine diphosphate  (cytosol)
   Genes: k141_27_86 and k141_27_91

10. CTP synthase (NH3) (CTPS1_2)
   ATP + Ammonia + UTP → ADP + CTP + H+ + Phosphate  (cytosol)
   Genes: k141_37_328

11. DCMP deaminase (DCMPDA_1)
   DCMP + H2O → DUMP + Ammonia  (cytosol)
   Genes: k141_13_25

12. Diaminohydroxyphosphoribosylaminopyrimidine deaminase (DHPPDA_2)
   2 5 Diamino 6 hydroxy 4 5 phosphoribosylamino pyrimidine + H2O → 5-Amino-6-(5'-phosphoribosylamino)uracil + Ammonia  (cytosol)
   Genes: k141_43_449

13. FGFT
   N2-Formyl-N1-(5-phospho-D-ribosyl)glycinamide + 2 H+ + 5,6,7,8-Tetrahydrofolate → N1-(5-Phospho-D-ribosyl)glycinamide + H2O + 5,10-Methenyltetrahydrofolate  (cytosol)
   Genes: k141_44_14

14. Glutamine synthetase (GLNS_1)
   ATP + L-Glutamate + Ammonia → ADP + L-Glutamine + Phosphate  (cytosol)
   Genes: k141_43_65 or k141_47_22

15. Glutamate dehydrogenase (NADP) (GLUDy_1)
   L-Glutamate + H2O + NADP+ ⇌ 2-Oxoglutarate + 2 H+ + NADPH + Ammonia  (cytosol)
   Genes: k141_27_114

16. Glutamyl tRNA synthetase (GLUTRS_2)
   ATP + L-Glutamate + TRNA (Glu) → AMP + L-Glutamyl-tRNA(Glu) + Diphosphate  (cytosol)
   Genes: k141_27_131

17. Glycine oxidase (GOX)
   Glycine + H2O + O2 → Glyoxylate + Hydrogen peroxide + H+ + Ammonia  (cytosol)
   Genes: k141_37_44

18. Histidinol dehydrogenase (HISTDa_1)
   L-Histidinol + NAD+ → 2 H+ + L-Histidinal + NADH  (cytosol)
   Genes: k141_52_64

19. Histidinal dehydrogenase (HISTDb_1)
   H2O + L-Histidinal + NAD+ → H+ + L-Histidine + NADH  (cytosol)
   Genes: k141_52_64

20. Hydroxymethylbilane synthase (HMBS_1)
   H2O + 4 Porphobilinogen → 4 H+ + Hydroxymethylbilane + 4 Ammonia  (cytosol)
   Genes: k141_47_72

21. 2C-methyl-D-erythritol 2,4 cyclodiphosphate dehydratase (FRDX) (MECDPDH3_syn)
   2-C-methyl-D-erythritol 2,4-cyclodiphosphate + 2 Reduced ferredoxin + H+ → 2 Oxidized ferredoxin + 1-hydroxy-2-methyl-2-(E)-butenyl 4-diphosphate + H2O  (cytosol)
   Genes: k141_43_399

22. NADH peroxidase (NADHPO), EC 1.11.1.1
   Hydrogen peroxide + H+ + NADH → 2 H2O + NAD+  (cytosol)
   Genes: k141_27_102 and k141_27_103
   Rhea 18509, 18510; KEGG R00090; MetaNetX MNXR101879

23. NADH oxidase (NOX), EC 1.6.3.1, 1.6.3.3
   H+ + NADH + O2 → Hydrogen peroxide + NAD+  (cytosol)
   Genes: k141_50_66 or (k141_47_182 and k141_47_183)
   Rhea 11264, 11265; KEGG R07171; MetaNetX MNXR102010

24. L-threonine deaminase (THRD_L_1)
   L-Threonine → 2-Oxobutanoate + H+ + Ammonia  (cytosol)
   Genes: k141_13_10

25. Thiazole phosphate synthesis (THZPSN2)
   S-Adenosyl-L-methionine + ATP + L-Cysteine + 1-deoxy-D-xylulose 5-phosphate + NADPH + L-Tyrosine → 4-Methyl-5-(2-phosphoethyl)-thiazole + L-Alanine + AMP + CO2 + 4-Cresol + 5'-Deoxyadenosine + 2 H2O + H+ + L-Methionine + NADP+ + Diphosphate  (cytosol)
   Genes: k141_37_44

26. Tryptophan synthase (TRPS3_1)
   C'-(3-Indolyl)-glycerol 3-phosphate → Glyceraldehyde 3-phosphate + Indole  (cytosol)
   Genes: k141_18_19 and k141_18_20

27. Tryptophan synthase (TRPS2_1)
   Indole + L-Serine ⇌ H2O + L-Tryptophan  (cytosol)
   Genes: k141_18_19 and k141_18_20

28. Aromatic amino acid aminotransferase phenylalanine (araphe3)
   Indolepyruvate + L-Phenylalanine ⇌ Phenylpyruvate + L-Tryptophan  (cytosol)
   Genes: k141_43_388

29. Aromatic amino acid aminotransferase phenylalanine (araphe1)
   4-Methyl-2-oxopentanoate + L-Phenylalanine ⇌ L-Leucine + Phenylpyruvate  (cytosol)
   Genes: k141_43_388

30. Aromatic amino acid aminotransferase tryptophan (aratry1)
   4-Methyl-2-oxopentanoate + L-Tryptophan ⇌ Indolepyruvate + L-Leucine  (cytosol)
   Genes: k141_43_388

31. Aromatic amino acid aminotransferase tryptophan (aratry2)
   (S)-3-Methyl-2-oxopentanoate + L-Tryptophan ⇌ L-Isoleucine + Indolepyruvate  (cytosol)
   Genes: k141_43_388

32. Aromatic amino acid aminotransferase phenylalanine (araphe2)
   (S)-3-Methyl-2-oxopentanoate + L-Phenylalanine ⇌ L-Isoleucine + Phenylpyruvate  (cytosol)
   Genes: k141_43_388

33. Aromatic amino acid aminotransferase tyrosine (aratyr2)
   (S)-3-Methyl-2-oxopentanoate + L-Tyrosine ⇌ 3-(4-Hydroxyphenyl)pyruvate + L-Isoleucine  (cytosol)
   Genes: k141_43_388

34. Aromatic amino acid aminotransferase tyrosine (aratyr1)
   4-Methyl-2-oxopentanoate + L-Tyrosine ⇌ 3-(4-Hydroxyphenyl)pyruvate + L-Leucine  (cytosol)
   Genes: k141_43_388

35. Aromatic amino acid aminotransferase tyrosine (aratyr3)
   Phenylpyruvate + L-Tyrosine ⇌ 3-(4-Hydroxyphenyl)pyruvate + L-Phenylalanine  (cytosol)
   Genes: k141_43_388

36. Aromatic amino acid aminotransferase tyrosine (aratyr4)
   Indolepyruvate + L-Tyrosine ⇌ 3-(4-Hydroxyphenyl)pyruvate + L-Tryptophan  (cytosol)
   Genes: k141_43_388

37. L-phenylalanine oxidoreductase (decarboxylating) (PHEOR)
   O2 + L-Phenylalanine → CO2 + H2O + 2 Phenylacetamide  (cytosol)

38. Amidase (AMID2_1)
   H2O + 2 Phenylacetamide → H+ + Ammonia + Phenylacetic acid  (cytosol)
   Genes: k141_37_150